# Biosynthesis of amino acids - Algoriphagus halophilus
KEGG pathway ahap01230
Organism: Algoriphagus halophilus (Prokaryotes > Bacteria > Bacteroidota > Algoriphagus)
The steps and any description are KEGG's general ones. This genome's genes are matched to them by orthology.
Only part of this genome's gene assignments is listed here.
Class: Pathway map

[Valine/isoleucine biosynthesis, pyruvate => valine / 2-oxobutanoate => isoleucine (module M00019, complete in this genome)]
1. Pyruvate => (S)-2-Acetolactate. (S)-2-Acetolactate + CO2 <=> 2 Pyruvate (R00226, EC 2.2.1.6). Catalysed by acetolactate synthase I/II/III large subunit: ilvB (V8V91_11540); acetolactate synthase I/III small subunit: ilvN (V8V91_11535).
2. (S)-2-Acetolactate <=> 3-Hydroxy-3-methyl-2-oxobutanoic acid (R05071, EC 1.1.1.86). Catalysed by ketol-acid reductoisomerase: ilvC (V8V91_11530).
3. 3-Hydroxy-3-methyl-2-oxobutanoic acid => (R)-2,3-Dihydroxy-3-methylbutanoate. (R)-2,3-Dihydroxy-3-methylbutanoate + NADP+ <=> 3-Hydroxy-3-methyl-2-oxobutanoic acid + NADPH + H+ (R04440, EC 1.1.1.86). Catalysed by ketol-acid reductoisomerase: ilvC.
  Alternative to steps 2-3: (S)-2-Acetolactate => (R)-2,3-Dihydroxy-3-methylbutanoate. (R)-2,3-Dihydroxy-3-methylbutanoate + NADP+ <=> (S)-2-Acetolactate + NADPH + H+ (R04439, EC 1.1.1.86). Catalysed by ketol-acid reductoisomerase: ilvC.
4. (R)-2,3-Dihydroxy-3-methylbutanoate => 3-Methyl-2-oxobutanoic acid. (R)-2,3-Dihydroxy-3-methylbutanoate <=> 3-Methyl-2-oxobutanoic acid + H2O (R04441, EC 4.2.1.9). Catalysed by dihydroxy-acid dehydratase: ilvD (V8V91_11545).
5. 3-Methyl-2-oxobutanoic acid <=> L-Valine. Reaction R01214.
6. New starting compound: 2-Oxobutanoate => (S)-2-Aceto-2-hydroxybutanoate. Pyruvate + 2-Oxobutanoate <=> (S)-2-Aceto-2-hydroxybutanoate + CO2 (R08648, EC 2.2.1.6). Catalysed by acetolactate synthase I/II/III large subunit: ilvB; acetolactate synthase I/III small subunit: ilvN.
7. (S)-2-Aceto-2-hydroxybutanoate <=> (R)-3-Hydroxy-3-methyl-2-oxopentanoate (R05069, EC 1.1.1.86). Catalysed by ketol-acid reductoisomerase: ilvC.
8. (R)-3-Hydroxy-3-methyl-2-oxopentanoate => (R)-2,3-Dihydroxy-3-methylpentanoate. (R)-2,3-Dihydroxy-3-methylpentanoate + NADP+ <=> (R)-3-Hydroxy-3-methyl-2-oxopentanoate + NADPH + H+ (R05068, EC 1.1.1.86). Catalysed by ketol-acid reductoisomerase: ilvC.
9. (R)-2,3-Dihydroxy-3-methylpentanoate => (S)-3-Methyl-2-oxopentanoic acid. (R)-2,3-Dihydroxy-3-methylpentanoate <=> (S)-3-Methyl-2-oxopentanoic acid + H2O (R05070, EC 4.2.1.9). Catalysed by dihydroxy-acid dehydratase: ilvD.
10. (S)-3-Methyl-2-oxopentanoic acid <=> L-Isoleucine. Reaction R02199.

[Tryptophan biosynthesis, chorismate => tryptophan (module M00023, complete in this genome)]
1. Chorismate => Anthranilate. Reaction R00985 or R00986.
2. Anthranilate => N-(5-Phospho-D-ribosyl)anthranilate. Reaction R01073.
3. N-(5-Phospho-D-ribosyl)anthranilate <=> 1-(2-Carboxyphenylamino)-1-deoxy-D-ribulose 5-phosphate (R03509, EC 5.3.1.24). Catalysed by phosphoribosylanthranilate isomerase: V8V91_08225.
4. 1-(2-Carboxyphenylamino)-1-deoxy-D-ribulose 5-phosphate => Indoleglycerol phosphate. 1-(2-Carboxyphenylamino)-1-deoxy-D-ribulose 5-phosphate <=> Indoleglycerol phosphate + CO2 + H2O (R03508, EC 4.1.1.48). Catalysed by indole-3-glycerol phosphate synthase: trpC (V8V91_08230).
5. Indoleglycerol phosphate => L-Tryptophan. L-Serine + Indoleglycerol phosphate <=> L-Tryptophan + D-Glyceraldehyde 3-phosphate + H2O (R02722, EC 4.2.1.20). Catalysed by tryptophan synthase alpha chain: trpA (V8V91_08210).

[Pentose phosphate pathway, non-oxidative phase, fructose-6P => ribose-5P (module M00007, complete in this genome)]
1. D-Fructose 6-phosphate + D-Glyceraldehyde 3-phosphate <=> D-Erythrose 4-phosphate + D-Xylulose 5-phosphate. Reaction R01067.
2. D-Erythrose 4-phosphate + D-Fructose 6-phosphate <=> Sedoheptulose 7-phosphate + D-Glyceraldehyde 3-phosphate. Sedoheptulose 7-phosphate + D-Glyceraldehyde 3-phosphate <=> D-Erythrose 4-phosphate + D-Fructose 6-phosphate (R08575, EC 2.2.1.2). Catalysed by transaldolase: fsa (V8V91_08260).
3. Sedoheptulose 7-phosphate + D-Glyceraldehyde 3-phosphate <=> D-Ribose 5-phosphate + D-Xylulose 5-phosphate. Reaction R01641.
4. D-Xylulose 5-phosphate <=> D-Ribulose 5-phosphate. D-Ribulose 5-phosphate <=> D-Xylulose 5-phosphate (R01529, EC 5.1.3.1). Catalysed by ribulose-phosphate 3-epimerase: rpe (V8V91_00305).
5. D-Ribulose 5-phosphate <=> D-Ribose 5-phosphate. D-Ribose 5-phosphate <=> D-Ribulose 5-phosphate (R01056, EC 5.3.1.6). Catalysed by ribose 5-phosphate isomerase B: rpiB (V8V91_17005).

[Histidine biosynthesis, PRPP => histidine (module M00026, partly present)]
1. 5-Phospho-alpha-D-ribose 1-diphosphate => 1-(5-Phospho-D-ribosyl)-ATP. 1-(5-Phospho-D-ribosyl)-ATP + Diphosphate <=> ATP + 5-Phospho-alpha-D-ribose 1-diphosphate (R01071, EC 2.4.2.17). Catalysed by ATP phosphoribosyltransferase: hisG (V8V91_27595).
2. 1-(5-Phospho-D-ribosyl)-ATP => Phosphoribosyl-AMP. 1-(5-Phospho-D-ribosyl)-ATP + H2O <=> Phosphoribosyl-AMP + Diphosphate (R04035, EC 3.6.1.31). Catalysed by phosphoribosyl-AMP cyclohydrolase / phosphoribosyl-ATP pyrophosphohydrolase: hisIE (V8V91_08180).
3. Phosphoribosyl-AMP => 5-(5-Phospho-D-ribosylaminoformimino)-1-(5-phosphoribosyl)-imidazole-4-carboxamide. Phosphoribosyl-AMP + H2O <=> 5-(5-Phospho-D-ribosylaminoformimino)-1-(5-phosphoribosyl)-imidazole-4-carboxamide (R04037, EC 3.5.4.19). Catalysed by phosphoribosyl-AMP cyclohydrolase / phosphoribosyl-ATP pyrophosphohydrolase: hisIE.
4. 5-(5-Phospho-D-ribosylaminoformimino)-1-(5-phosphoribosyl)-imidazole-4-carboxamide => N-(5'-Phospho-D-1'-ribulosylformimino)-5-amino-1-(5''-phospho-D-ribosyl)-4-imidazolecarboxamide. Reaction R04640.
5. N-(5'-Phospho-D-1'-ribulosylformimino)-5-amino-1-(5''-phospho-D-ribosyl)-4-imidazolecarboxamide => D-erythro-1-(Imidazol-4-yl)glycerol 3-phosphate. N-(5'-Phospho-D-1'-ribulosylformimino)-5-amino-1-(5''-phospho-D-ribosyl)-4-imidazolecarboxamide + L-Glutamine <=> D-erythro-1-(Imidazol-4-yl)glycerol 3-phosphate + 1-(5'-Phosphoribosyl)-5-amino-4-imidazolecarboxamide + L-Glutamate (R04558, EC 4.3.2.10). Catalysed by imidazole glycerol-phosphate synthase subunit HisF: hisF (V8V91_08185); imidazole glycerol-phosphate synthase subunit HisH: hisH (V8V91_08195).
6. D-erythro-1-(Imidazol-4-yl)glycerol 3-phosphate => 3-(Imidazol-4-yl)-2-oxopropyl phosphate. D-erythro-1-(Imidazol-4-yl)glycerol 3-phosphate <=> 3-(Imidazol-4-yl)-2-oxopropyl phosphate + H2O (R03457, EC 4.2.1.19). Catalysed by imidazoleglycerol-phosphate dehydratase / histidinol-phosphatase: hisB (V8V91_27580).
7. 3-(Imidazol-4-yl)-2-oxopropyl phosphate => L-Histidinol phosphate. L-Histidinol phosphate + 2-Oxoglutarate <=> 3-(Imidazol-4-yl)-2-oxopropyl phosphate + L-Glutamate (R03243, EC 2.6.1.9). Catalysed by histidinol-phosphate aminotransferase: hisC (V8V91_27585).
8. L-Histidinol phosphate => L-Histidinol. L-Histidinol phosphate + H2O <=> L-Histidinol + Orthophosphate (R03013, EC 3.1.3.15). Catalysed by imidazoleglycerol-phosphate dehydratase / histidinol-phosphatase: hisB.
9. L-Histidinol => L-Histidinal. L-Histidinol + NAD+ <=> L-Histidinal + NADH + H+ (R03012, EC 1.1.1.23). Catalysed by histidinol dehydrogenase: hisD (V8V91_27590).
10. L-Histidinal => L-Histidine. L-Histidinal + H2O + NAD+ <=> L-Histidine + NADH + H+ (R01163, EC 1.1.1.23). Catalysed by histidinol dehydrogenase: hisD.

[Glycolysis, core module involving three-carbon compounds (module M00002, partly present)]
1. Glycerone phosphate <=> D-Glyceraldehyde 3-phosphate. D-Glyceraldehyde 3-phosphate <=> Glycerone phosphate (R01015, EC 5.3.1.1). Catalysed by triosephosphate isomerase (TIM): tpiA (V8V91_13435).
2. D-Glyceraldehyde 3-phosphate <=> 3-Phospho-D-glyceroyl phosphate. D-Glyceraldehyde 3-phosphate + Orthophosphate + NAD+ <=> 3-Phospho-D-glyceroyl phosphate + NADH + H+ (R01061, EC 1.2.1.12). Catalysed by glyceraldehyde 3-phosphate dehydrogenase (phosphorylating): gap (V8V91_02090), gap (V8V91_20450).
3. 3-Phospho-D-glyceroyl phosphate <=> 3-Phospho-D-glycerate. Reaction R01512.
4. 3-Phospho-D-glycerate <=> 2-Phospho-D-glycerate. Reaction R01518.
5. 2-Phospho-D-glycerate <=> Phosphoenolpyruvate. 2-Phospho-D-glycerate <=> Phosphoenolpyruvate + H2O (R00658, EC 4.2.1.11). Catalysed by enolase 1/2/3: eno (V8V91_19900).
6. Phosphoenolpyruvate => Pyruvate. ATP + Pyruvate <=> ADP + Phosphoenolpyruvate (R00200, EC 2.7.1.40). Catalysed by pyruvate kinase: pyk (V8V91_25300).

[Threonine biosynthesis, aspartate => homoserine => threonine (module M00018, partly present)]
1. L-Aspartate => 4-Phospho-L-aspartate. ATP + L-Aspartate <=> ADP + 4-Phospho-L-aspartate (R00480, EC 2.7.2.4). Catalysed by bifunctional aspartokinase / homoserine dehydrogenase 1: thrA (V8V91_11950).
2. 4-Phospho-L-aspartate => L-Aspartate 4-semialdehyde. Reaction R02291.
3. L-Aspartate 4-semialdehyde => L-Homoserine. L-Homoserine + NAD+ <=> L-Aspartate 4-semialdehyde + NADH + H+ (R01773, EC 1.1.1.3). Catalysed by bifunctional aspartokinase / homoserine dehydrogenase 1: thrA. Alternatively: L-Homoserine + NADP+ <=> L-Aspartate 4-semialdehyde + NADPH + H+ (R01775, EC 1.1.1.3). Catalysed by bifunctional aspartokinase / homoserine dehydrogenase 1: thrA.
4. L-Homoserine => O-Phospho-L-homoserine. Reaction R01771.
5. O-Phospho-L-homoserine => L-Threonine. O-Phospho-L-homoserine + H2O <=> L-Threonine + Orthophosphate (R01466, EC 4.2.3.1). Catalysed by threonine synthase: thrC (V8V91_11940).

[Isoleucine biosynthesis, pyruvate => 2-oxobutanoate (module M00535, partly present)]
1. Pyruvate => (R)-2-Methylmalate. Reaction R07399.
2. (R)-2-Methylmalate => 2-Methylmaleate. (R)-2-Methylmalate <=> 2-Methylmaleate + H2O (R03896, EC 4.2.1.35). Catalysed by 3-isopropylmalate/(R)-2-methylmalate dehydratase large subunit: leuC (V8V91_11520); 3-isopropylmalate/(R)-2-methylmalate dehydratase small subunit: leuD (V8V91_11515).
3. 2-Methylmaleate => D-erythro-3-Methylmalate. 2-Methylmaleate + H2O <=> D-erythro-3-Methylmalate (R03898, EC 4.2.1.35). Catalysed by 3-isopropylmalate/(R)-2-methylmalate dehydratase large subunit: leuC; 3-isopropylmalate/(R)-2-methylmalate dehydratase small subunit: leuD.
4. D-erythro-3-Methylmalate => 2-Oxobutanoate. 2-Oxobutanoate + CO2 + NADH + H+ <=> D-erythro-3-Methylmalate + NAD+ (R00994, EC 1.1.1.85). Catalysed by 3-isopropylmalate dehydrogenase: leuB (V8V91_11505).

[Formaldehyde assimilation, ribulose monophosphate pathway (module M00345, partly present)]
1. D-Ribulose 5-phosphate + Formaldehyde <=> D-arabino-Hex-3-ulose 6-phosphate. Reaction R05338.
2. D-arabino-Hex-3-ulose 6-phosphate <=> D-Fructose 6-phosphate. Reaction R05339.
3. D-Fructose 6-phosphate <=> D-Fructose 1,6-bisphosphate. ATP + D-Fructose 6-phosphate <=> ADP + D-Fructose 1,6-bisphosphate (R00756, EC 2.7.1.11). Catalysed by 6-phosphofructokinase 1: pfkA (V8V91_25360).
4. D-Fructose 1,6-bisphosphate <=> D-Glyceraldehyde 3-phosphate. D-Fructose 1,6-bisphosphate <=> Glycerone phosphate + D-Glyceraldehyde 3-phosphate (R01068, EC 4.1.2.13). Catalysed by fructose-bisphosphate aldolase, class II: fbaA (V8V91_26390).

[Further reactions]
  (2S,4S)-4-Hydroxy-2,3,4,5-tetrahydrodipicolinate => 2,3,4,5-Tetrahydrodipicolinate. 2,3,4,5-Tetrahydrodipicolinate + NAD+ + H2O <=> (2S,4S)-4-Hydroxy-2,3,4,5-tetrahydrodipicolinate + NADH + H+ (R04198, EC 1.17.1.8). Catalysed by 4-hydroxy-tetrahydrodipicolinate reductase: dapB (V8V91_08350).
  (2S,4S)-4-Hydroxy-2,3,4,5-tetrahydrodipicolinate => 2,3,4,5-Tetrahydrodipicolinate. 2,3,4,5-Tetrahydrodipicolinate + NADP+ + H2O <=> (2S,4S)-4-Hydroxy-2,3,4,5-tetrahydrodipicolinate + NADPH + H+ (R04199, EC 1.17.1.8). Catalysed by 4-hydroxy-tetrahydrodipicolinate reductase: dapB.
  LL-2,6-Diaminoheptanedioate <=> meso-2,6-Diaminoheptanedioate (R02735, EC 5.1.1.7). Catalysed by diaminopimelate epimerase: V8V91_16105.
  N-Acetyl-L-glutamate => N-Acetyl-L-glutamate 5-phosphate. ATP + N-Acetyl-L-glutamate <=> ADP + N-Acetyl-L-glutamate 5-phosphate (R02649, EC 2.7.2.8). Catalysed by acetylglutamate kinase: argB (V8V91_12800).
  N-Acetyl-L-glutamate 5-phosphate => N-Acetyl-L-glutamate 5-semialdehyde. N-Acetyl-L-glutamate 5-semialdehyde + Orthophosphate + NADP+ <=> N-Acetyl-L-glutamate 5-phosphate + NADPH + H+ (R03443, EC 1.2.1.38). Catalysed by N-acetyl-gamma-glutamyl-phosphate reductase: argC (V8V91_12790).
  2-Dehydro-3-deoxy-D-arabino-heptonate 7-phosphate => 3-Dehydroquinate. 2-Dehydro-3-deoxy-D-arabino-heptonate 7-phosphate <=> 3-Dehydroquinate + Orthophosphate (R03083, EC 4.2.3.4). Catalysed by 3-dehydroquinate synthase: aroB (V8V91_24385).
  3-Dehydroquinate => 3-Dehydroshikimate. 3-Dehydroquinate <=> 3-Dehydroshikimate + H2O (R03084, EC 4.2.1.10). Catalysed by 3-dehydroquinate dehydratase II: aroQ (V8V91_12495).
  Phenylpyruvate => L-Phenylalanine. L-Phenylalanine + 2-Oxoglutarate <=> Phenylpyruvate + L-Glutamate (R00694, EC 2.6.1.9). Catalysed by histidinol-phosphate aminotransferase: hisC.
  3-(4-Hydroxyphenyl)pyruvate => L-Tyrosine. L-Tyrosine + 2-Oxoglutarate <=> 3-(4-Hydroxyphenyl)pyruvate + L-Glutamate (R00734, EC 2.6.1.9). Catalysed by histidinol-phosphate aminotransferase: hisC.
  Citrate <=> Isocitrate (R01324, EC 4.2.1.3). Catalysed by aconitate hydratase A / 2-methylisocitrate dehydratase: V8V91_25185.
  3-Methyl-2-oxobutanoic acid => alpha-Isopropylmalate. alpha-Isopropylmalate + CoA <=> Acetyl-CoA + 3-Methyl-2-oxobutanoic acid + H2O (R01213, EC 2.3.3.13). Catalysed by 2-isopropylmalate synthase: V8V91_11525.
  alpha-Isopropylmalate => (2R,3S)-3-Isopropylmalate. (2R,3S)-3-Isopropylmalate <=> alpha-Isopropylmalate (R10170, EC 4.2.1.33). Catalysed by 3-isopropylmalate/(R)-2-methylmalate dehydratase large subunit: leuC; 3-isopropylmalate/(R)-2-methylmalate dehydratase small subunit: leuD.
  (2R,3S)-3-Isopropylmalate => 4-Methyl-2-oxopentanoate. (2R,3S)-3-Isopropylmalate + NAD+ <=> 4-Methyl-2-oxopentanoate + CO2 + NADH + H+ (R10052, EC 1.1.1.85). Catalysed by 3-isopropylmalate dehydrogenase: leuB.
  L-Aspartate => L-Asparagine. ATP + L-Aspartate + L-Glutamine + H2O <=> AMP + Diphosphate + L-Asparagine + L-Glutamate (R00578, EC 6.3.5.4). Catalysed by asparagine synthase (glutamine-hydrolysing): asnB (V8V91_05365).
  L-Glutamine => L-Glutamate. 2 L-Glutamate + NADP+ <=> L-Glutamine + 2-Oxoglutarate + NADPH + H+ (R00114, EC 1.4.1.13). Catalysed by glutamate synthase (NADPH) large chain: gltB (V8V91_15510).
  Glycine <=> L-Serine. 5,10-Methylenetetrahydrofolate + Glycine + H2O <=> Tetrahydrofolate + L-Serine (R00945, EC 2.1.2.1). Catalysed by glycine hydroxymethyltransferase: glyA (V8V91_16995).
  L-Serine => Pyruvate. L-Serine <=> Pyruvate + Ammonia (R00220, EC 4.3.1.17). Catalysed by L-serine dehydratase: sdaAB (V8V91_00050), V8V91_23820.
  O-Acetyl-L-serine => S-Sulfo-L-cysteine. O-Acetyl-L-serine + Thiosulfate <=> S-Sulfo-L-cysteine + Acetate (R03132, EC 2.5.1.144). Catalysed by S-sulfo-L-cysteine synthase (O-acetyl-L-serine-dependent): cysM (V8V91_19920).
  L-Histidinol => L-Histidine. L-Histidinol + 2 NAD+ + H2O <=> L-Histidine + 2 NADH + 2 H+ (R01158, EC 1.1.1.23). Catalysed by histidinol dehydrogenase: hisD.

[Modules complete in this genome]
  Valine/isoleucine biosynthesis, pyruvate => valine / 2-oxobutanoate => isoleucine (M00019)
  Tryptophan biosynthesis, chorismate => tryptophan (M00023)
  Pentose phosphate pathway, non-oxidative phase, fructose-6P => ribose-5P (M00007)
  Leucine biosynthesis, 2-oxoisovalerate => 2-oxoisocaproate (M00432)
